Biosynthesis of amino acids - Rhodococcus triatomae
KEGG pathway rtm01230
Organism: Rhodococcus triatomae (Prokaryotes > Bacteria > Actinomycetota > Rhodococcus)
The steps and any description are KEGG's general ones. This genome's genes are matched to them by orthology.
Class: Pathway map

Valine/isoleucine biosynthesis, pyruvate => valine / 2-oxobutanoate => isoleucine (module M00019, complete in this genome)
1) Pyruvate => (S)-2-Acetolactate. (S)-2-Acetolactate + CO2 <=> 2 Pyruvate (R00226, EC 2.2.1.6). Catalysed by acetolactate synthase I/II/III large subunit: G4H71_07100, G4H71_18750; acetolactate synthase I/III small subunit: ilvN (G4H71_18755).
2) (S)-2-Acetolactate <=> 3-Hydroxy-3-methyl-2-oxobutanoic acid (R05071, EC 1.1.1.86). Catalysed by ketol-acid reductoisomerase: ilvC (G4H71_18760).
3) 3-Hydroxy-3-methyl-2-oxobutanoic acid => (R)-2,3-Dihydroxy-3-methylbutanoate. (R)-2,3-Dihydroxy-3-methylbutanoate + NADP+ <=> 3-Hydroxy-3-methyl-2-oxobutanoic acid + NADPH + H+ (R04440, EC 1.1.1.86). Catalysed by ketol-acid reductoisomerase: ilvC.
- Alternative to steps 2-3: (S)-2-Acetolactate => (R)-2,3-Dihydroxy-3-methylbutanoate. (R)-2,3-Dihydroxy-3-methylbutanoate + NADP+ <=> (S)-2-Acetolactate + NADPH + H+ (R04439, EC 1.1.1.86). Catalysed by ketol-acid reductoisomerase: ilvC.
4) (R)-2,3-Dihydroxy-3-methylbutanoate => 3-Methyl-2-oxobutanoic acid. (R)-2,3-Dihydroxy-3-methylbutanoate <=> 3-Methyl-2-oxobutanoic acid + H2O (R04441, EC 4.2.1.9). Catalysed by dihydroxy-acid dehydratase: ilvD (G4H71_12375), ilvD (G4H71_18740).
5) 3-Methyl-2-oxobutanoic acid <=> L-Valine. L-Valine + 2-Oxoglutarate <=> 3-Methyl-2-oxobutanoic acid + L-Glutamate (R01214, EC 2.6.1.42). Catalysed by branched-chain amino acid aminotransferase: G4H71_01120, G4H71_13960.
6) New starting compound: 2-Oxobutanoate => (S)-2-Aceto-2-hydroxybutanoate. Pyruvate + 2-Oxobutanoate <=> (S)-2-Aceto-2-hydroxybutanoate + CO2 (R08648, EC 2.2.1.6). Catalysed by acetolactate synthase I/II/III large subunit: G4H71_07100, G4H71_18750; acetolactate synthase I/III small subunit: ilvN.
7) (S)-2-Aceto-2-hydroxybutanoate <=> (R)-3-Hydroxy-3-methyl-2-oxopentanoate (R05069, EC 1.1.1.86). Catalysed by ketol-acid reductoisomerase: ilvC.
8) (R)-3-Hydroxy-3-methyl-2-oxopentanoate => (R)-2,3-Dihydroxy-3-methylpentanoate. (R)-2,3-Dihydroxy-3-methylpentanoate + NADP+ <=> (R)-3-Hydroxy-3-methyl-2-oxopentanoate + NADPH + H+ (R05068, EC 1.1.1.86). Catalysed by ketol-acid reductoisomerase: ilvC.
9) (R)-2,3-Dihydroxy-3-methylpentanoate => (S)-3-Methyl-2-oxopentanoic acid. (R)-2,3-Dihydroxy-3-methylpentanoate <=> (S)-3-Methyl-2-oxopentanoic acid + H2O (R05070, EC 4.2.1.9). Catalysed by dihydroxy-acid dehydratase: ilvD.
10) (S)-3-Methyl-2-oxopentanoic acid <=> L-Isoleucine. L-Isoleucine + 2-Oxoglutarate <=> (S)-3-Methyl-2-oxopentanoic acid + L-Glutamate (R02199, EC 2.6.1.42). Catalysed by branched-chain amino acid aminotransferase: G4H71_01120, G4H71_13960.

Lysine biosynthesis, succinyl-DAP pathway, aspartate => lysine (module M00016, complete in this genome)
1) L-Aspartate => 4-Phospho-L-aspartate. ATP + L-Aspartate <=> ADP + 4-Phospho-L-aspartate (R00480, EC 2.7.2.4). Catalysed by aspartate kinase: G4H71_08360.
2) 4-Phospho-L-aspartate => L-Aspartate 4-semialdehyde. L-Aspartate 4-semialdehyde + Orthophosphate + NADP+ <=> 4-Phospho-L-aspartate + NADPH + H+ (R02291, EC 1.2.1.11). Catalysed by aspartate-semialdehyde dehydrogenase: G4H71_08355.
3) L-Aspartate 4-semialdehyde => (2S,4S)-4-Hydroxy-2,3,4,5-tetrahydrodipicolinate. L-Aspartate 4-semialdehyde + Pyruvate <=> (2S,4S)-4-Hydroxy-2,3,4,5-tetrahydrodipicolinate + H2O (R10147, EC 4.3.3.7). Catalysed by 4-hydroxy-tetrahydrodipicolinate synthase: dapA (G4H71_00610), dapA (G4H71_19570).
4) (2S,4S)-4-Hydroxy-2,3,4,5-tetrahydrodipicolinate => 2,3,4,5-Tetrahydrodipicolinate. 2,3,4,5-Tetrahydrodipicolinate + NAD+ + H2O <=> (2S,4S)-4-Hydroxy-2,3,4,5-tetrahydrodipicolinate + NADH + H+ (R04198, EC 1.17.1.8). Catalysed by 4-hydroxy-tetrahydrodipicolinate reductase: G4H71_19530. Alternatively: 2,3,4,5-Tetrahydrodipicolinate + NADP+ + H2O <=> (2S,4S)-4-Hydroxy-2,3,4,5-tetrahydrodipicolinate + NADPH + H+ (R04199, EC 1.17.1.8). Catalysed by 4-hydroxy-tetrahydrodipicolinate reductase: G4H71_19530.
5) 2,3,4,5-Tetrahydrodipicolinate => N-Succinyl-2-L-amino-6-oxoheptanedioate. Succinyl-CoA + 2,3,4,5-Tetrahydrodipicolinate + H2O <=> CoA + N-Succinyl-2-L-amino-6-oxoheptanedioate (R04365, EC 2.3.1.117). Catalysed by 2,3,4,5-tetrahydropyridine-2,6-dicarboxylate N-succinyltransferase: dapD (G4H71_03755).
6) N-Succinyl-2-L-amino-6-oxoheptanedioate => N-Succinyl-LL-2,6-diaminoheptanedioate. N-Succinyl-LL-2,6-diaminoheptanedioate + 2-Oxoglutarate <=> N-Succinyl-2-L-amino-6-oxoheptanedioate + L-Glutamate (R04475, EC 2.6.1.17). Catalysed by acetylornithine/N-succinyldiaminopimelate aminotransferase: G4H71_00060; N-succinyldiaminopimelate aminotransferase: G4H71_06180.
7) N-Succinyl-LL-2,6-diaminoheptanedioate => LL-2,6-Diaminoheptanedioate. N-Succinyl-LL-2,6-diaminoheptanedioate + H2O <=> Succinate + LL-2,6-Diaminoheptanedioate (R02734, EC 3.5.1.18). Catalysed by succinyl-diaminopimelate desuccinylase: G4H71_03750.
8) LL-2,6-Diaminoheptanedioate <=> meso-2,6-Diaminoheptanedioate (R02735, EC 5.1.1.7). Catalysed by diaminopimelate epimerase: G4H71_19735.
9) meso-2,6-Diaminoheptanedioate => L-Lysine. meso-2,6-Diaminoheptanedioate <=> L-Lysine + CO2 (R00451, EC 4.1.1.20). Catalysed by diaminopimelate decarboxylase: lysA (G4H71_02570).

Histidine biosynthesis, PRPP => histidine (module M00026, complete in this genome)
1) 5-Phospho-alpha-D-ribose 1-diphosphate => 1-(5-Phospho-D-ribosyl)-ATP. 1-(5-Phospho-D-ribosyl)-ATP + Diphosphate <=> ATP + 5-Phospho-alpha-D-ribose 1-diphosphate (R01071, EC 2.4.2.17). Catalysed by ATP phosphoribosyltransferase: G4H71_21885.
2) 1-(5-Phospho-D-ribosyl)-ATP => Phosphoribosyl-AMP. 1-(5-Phospho-D-ribosyl)-ATP + H2O <=> Phosphoribosyl-AMP + Diphosphate (R04035, EC 3.6.1.31). Catalysed by phosphoribosyl-ATP pyrophosphohydrolase: G4H71_21890.
3) Phosphoribosyl-AMP => 5-(5-Phospho-D-ribosylaminoformimino)-1-(5-phosphoribosyl)-imidazole-4-carboxamide. Phosphoribosyl-AMP + H2O <=> 5-(5-Phospho-D-ribosylaminoformimino)-1-(5-phosphoribosyl)-imidazole-4-carboxamide (R04037, EC 3.5.4.19). Catalysed by phosphoribosyl-AMP cyclohydrolase: hisI (G4H71_00525).
4) 5-(5-Phospho-D-ribosylaminoformimino)-1-(5-phosphoribosyl)-imidazole-4-carboxamide <=> N-(5'-Phospho-D-1'-ribulosylformimino)-5-amino-1-(5''-phospho-D-ribosyl)-4-imidazolecarboxamide (R04640, EC 5.3.1.16). Catalysed by phosphoribosyl isomerase A: priA (G4H71_00540).
5) N-(5'-Phospho-D-1'-ribulosylformimino)-5-amino-1-(5''-phospho-D-ribosyl)-4-imidazolecarboxamide => D-erythro-1-(Imidazol-4-yl)glycerol 3-phosphate. N-(5'-Phospho-D-1'-ribulosylformimino)-5-amino-1-(5''-phospho-D-ribosyl)-4-imidazolecarboxamide + L-Glutamine <=> D-erythro-1-(Imidazol-4-yl)glycerol 3-phosphate + 1-(5'-Phosphoribosyl)-5-amino-4-imidazolecarboxamide + L-Glutamate (R04558, EC 4.3.2.10). Catalysed by imidazole glycerol-phosphate synthase subunit HisF: hisF (G4H71_00530); imidazole glycerol-phosphate synthase subunit HisH: hisH (G4H71_00550).
6) D-erythro-1-(Imidazol-4-yl)glycerol 3-phosphate => 3-(Imidazol-4-yl)-2-oxopropyl phosphate. D-erythro-1-(Imidazol-4-yl)glycerol 3-phosphate <=> 3-(Imidazol-4-yl)-2-oxopropyl phosphate + H2O (R03457, EC 4.2.1.19). Catalysed by imidazoleglycerol-phosphate dehydratase: hisB (G4H71_00560).
7) 3-(Imidazol-4-yl)-2-oxopropyl phosphate => L-Histidinol phosphate. L-Histidinol phosphate + 2-Oxoglutarate <=> 3-(Imidazol-4-yl)-2-oxopropyl phosphate + L-Glutamate (R03243, EC 2.6.1.9). Catalysed by histidinol-phosphate aminotransferase: G4H71_00565, G4H71_01255, hisC (G4H71_08870).
8) L-Histidinol phosphate => L-Histidinol. L-Histidinol phosphate + H2O <=> L-Histidinol + Orthophosphate (R03013, EC 3.1.3.15). Catalysed by histidinol-phosphatase: hisN (G4H71_18215).
9) L-Histidinol => L-Histidinal. L-Histidinol + NAD+ <=> L-Histidinal + NADH + H+ (R03012, EC 1.1.1.23). Catalysed by histidinol dehydrogenase: hisD (G4H71_00570).
10) L-Histidinal => L-Histidine. L-Histidinal + H2O + NAD+ <=> L-Histidine + NADH + H+ (R01163, EC 1.1.1.23). Catalysed by histidinol dehydrogenase: hisD.

Shikimate pathway, phosphoenolpyruvate + erythrose-4P => chorismate (module M00022, complete in this genome)
1) Phosphoenolpyruvate + D-Erythrose 4-phosphate => 2-Dehydro-3-deoxy-D-arabino-heptonate 7-phosphate. Phosphoenolpyruvate + D-Erythrose 4-phosphate + H2O <=> 2-Dehydro-3-deoxy-D-arabino-heptonate 7-phosphate + Orthophosphate (R01826, EC 2.5.1.54). Catalysed by 3-deoxy-7-phosphoheptulonate synthase: G4H71_00965, G4H71_06240.
2) 2-Dehydro-3-deoxy-D-arabino-heptonate 7-phosphate => 3-Dehydroquinate. 2-Dehydro-3-deoxy-D-arabino-heptonate 7-phosphate <=> 3-Dehydroquinate + Orthophosphate (R03083, EC 4.2.3.4). Catalysed by 3-dehydroquinate synthase: G4H71_20850.
3) 3-Dehydroquinate => 3-Dehydroshikimate. 3-Dehydroquinate <=> 3-Dehydroshikimate + H2O (R03084, EC 4.2.1.10). Catalysed by 3-dehydroquinate dehydratase II: aroQ (G4H71_01900).
4) 3-Dehydroshikimate => Shikimate. Shikimate + NADP+ <=> 3-Dehydroshikimate + NADPH + H+ (R02413, EC 1.1.1.25). Catalysed by shikimate dehydrogenase: G4H71_21595.
5) Shikimate => Shikimate 3-phosphate. ATP + Shikimate <=> ADP + Shikimate 3-phosphate (R02412, EC 2.7.1.71). Catalysed by shikimate kinase: G4H71_20845.
6) Shikimate 3-phosphate => 5-O-(1-Carboxyvinyl)-3-phosphoshikimate. Phosphoenolpyruvate + Shikimate 3-phosphate <=> Orthophosphate + 5-O-(1-Carboxyvinyl)-3-phosphoshikimate (R03460, EC 2.5.1.19). Catalysed by 3-phosphoshikimate 1-carboxyvinyltransferase: aroA (G4H71_17895).
7) 5-O-(1-Carboxyvinyl)-3-phosphoshikimate => Chorismate. 5-O-(1-Carboxyvinyl)-3-phosphoshikimate <=> Chorismate + Orthophosphate (R01714, EC 4.2.3.5). Catalysed by chorismate synthase: aroC (G4H71_20840).

Glycolysis, core module involving three-carbon compounds (module M00002, complete in this genome)
1) Glycerone phosphate <=> D-Glyceraldehyde 3-phosphate. D-Glyceraldehyde 3-phosphate <=> Glycerone phosphate (R01015, EC 5.3.1.1). Catalysed by triosephosphate isomerase (TIM): G4H71_21030.
2) D-Glyceraldehyde 3-phosphate <=> 3-Phospho-D-glyceroyl phosphate. D-Glyceraldehyde 3-phosphate + Orthophosphate + NAD+ <=> 3-Phospho-D-glyceroyl phosphate + NADH + H+ (R01061, EC 1.2.1.12). Catalysed by glyceraldehyde 3-phosphate dehydrogenase (phosphorylating): gap (G4H71_21020).
3) 3-Phospho-D-glyceroyl phosphate <=> 3-Phospho-D-glycerate. ATP + 3-Phospho-D-glycerate <=> ADP + 3-Phospho-D-glyceroyl phosphate (R01512, EC 2.7.2.3). Catalysed by phosphoglycerate kinase: G4H71_21025.
4) 3-Phospho-D-glycerate <=> 2-Phospho-D-glycerate. 2-Phospho-D-glycerate <=> 3-Phospho-D-glycerate (R01518, EC 5.4.2.11). Catalysed by 2,3-bisphosphoglycerate-dependent phosphoglycerate mutase: G4H71_15545.
5) 2-Phospho-D-glycerate <=> Phosphoenolpyruvate. 2-Phospho-D-glycerate <=> Phosphoenolpyruvate + H2O (R00658, EC 4.2.1.11). Catalysed by enolase 1/2/3: eno (G4H71_04690).
6) Phosphoenolpyruvate => Pyruvate. ATP + Pyruvate <=> ADP + Phosphoenolpyruvate (R00200, EC 2.7.1.40). Catalysed by pyruvate kinase: pyk (G4H71_00455), G4H71_22160.

Threonine biosynthesis, aspartate => homoserine => threonine (module M00018, complete in this genome)
1) L-Aspartate => 4-Phospho-L-aspartate. Reaction R00480 (G4H71_08360), as in step 1 of module M00016.
2) 4-Phospho-L-aspartate => L-Aspartate 4-semialdehyde. Reaction R02291 (G4H71_08355), as in step 2 of module M00016.
3) L-Aspartate 4-semialdehyde => L-Homoserine. L-Homoserine + NAD+ <=> L-Aspartate 4-semialdehyde + NADH + H+ (R01773, EC 1.1.1.3). Catalysed by homoserine dehydrogenase: G4H71_02565. Alternatively: L-Homoserine + NADP+ <=> L-Aspartate 4-semialdehyde + NADPH + H+ (R01775, EC 1.1.1.3). Catalysed by homoserine dehydrogenase: G4H71_02565.
4) L-Homoserine => O-Phospho-L-homoserine. ATP + L-Homoserine <=> ADP + O-Phospho-L-homoserine (R01771, EC 2.7.1.39). Catalysed by homoserine kinase: G4H71_02555.
5) O-Phospho-L-homoserine => L-Threonine. O-Phospho-L-homoserine + H2O <=> L-Threonine + Orthophosphate (R01466, EC 4.2.3.1). Catalysed by threonine synthase: G4H71_02560.

Pentose phosphate pathway, non-oxidative phase, fructose-6P => ribose-5P (module M00007, complete in this genome)
1) D-Fructose 6-phosphate + D-Glyceraldehyde 3-phosphate <=> D-Erythrose 4-phosphate + D-Xylulose 5-phosphate (R01067, EC 2.2.1.1). Catalysed by transketolase: G4H71_21070.
2) D-Erythrose 4-phosphate + D-Fructose 6-phosphate <=> Sedoheptulose 7-phosphate + D-Glyceraldehyde 3-phosphate. Sedoheptulose 7-phosphate + D-Glyceraldehyde 3-phosphate <=> D-Erythrose 4-phosphate + D-Fructose 6-phosphate (R08575, EC 2.2.1.2). Catalysed by transaldolase: tal (G4H71_21065).
3) Sedoheptulose 7-phosphate + D-Glyceraldehyde 3-phosphate <=> D-Ribose 5-phosphate + D-Xylulose 5-phosphate (R01641, EC 2.2.1.1). Catalysed by transketolase: G4H71_21070.
4) D-Xylulose 5-phosphate <=> D-Ribulose 5-phosphate. D-Ribulose 5-phosphate <=> D-Xylulose 5-phosphate (R01529, EC 5.1.3.1). Catalysed by ribulose-phosphate 3-epimerase: rpe (G4H71_20970).
5) D-Ribulose 5-phosphate <=> D-Ribose 5-phosphate. D-Ribose 5-phosphate <=> D-Ribulose 5-phosphate (R01056, EC 5.3.1.6). Catalysed by ribose 5-phosphate isomerase B: G4H71_01960.

Serine biosynthesis, glycerate-3P => serine (module M00020, complete in this genome)
1) 3-Phospho-D-glycerate <=> 3-Phosphonooxypyruvate. 3-Phospho-D-glycerate + NAD+ <=> 3-Phosphonooxypyruvate + NADH + H+ (R01513, EC 1.1.1.95). Catalysed by D-3-phosphoglycerate dehydrogenase / 2-oxoglutarate reductase: G4H71_18765.
2) 3-Phosphonooxypyruvate <=> O-Phospho-L-serine. O-Phospho-L-serine + 2-Oxoglutarate <=> 3-Phosphonooxypyruvate + L-Glutamate (R04173, EC 2.6.1.52). Catalysed by phosphoserine aminotransferase: G4H71_05960.
3) O-Phospho-L-serine => L-Serine. O-Phospho-L-serine + H2O <=> L-Serine + Orthophosphate (R00582, EC 3.1.3.3). Catalysed by phosphoserine phosphatase: serB (G4H71_18560).

Citrate cycle, first carbon oxidation, oxaloacetate => 2-oxoglutarate (module M00010, complete in this genome)
1) Oxaloacetate + Acetyl-CoA => Citrate. Citrate + CoA <=> Acetyl-CoA + H2O + Oxaloacetate (R00351, EC 2.3.3.1, 2.3.3.5). Catalysed by citrate synthase: G4H71_05935, G4H71_05955; 2-methylcitrate synthase: G4H71_17255.
2) Citrate => Isocitrate. Citrate <=> cis-Aconitate + H2O (R01325, EC 4.2.1.3). Catalysed by aconitate hydratase A / 2-methylisocitrate dehydratase: acnA (G4H71_21195). Then: Isocitrate <=> cis-Aconitate + H2O (R01900, EC 4.2.1.3). Catalysed by aconitate hydratase A / 2-methylisocitrate dehydratase: acnA. Alternatively: Citrate <=> Isocitrate (R01324, EC 4.2.1.3). Catalysed by aconitate hydratase A / 2-methylisocitrate dehydratase: acnA.
3) Isocitrate => 2-Oxoglutarate. Isocitrate + NADP+ <=> Oxalosuccinate + NADPH + H+ (R01899, EC 1.1.1.42). Catalysed by isocitrate dehydrogenase: G4H71_17385. Then: Oxalosuccinate <=> 2-Oxoglutarate + CO2 (R00268, EC 1.1.1.42). Catalysed by isocitrate dehydrogenase: G4H71_17385. Alternatively: Isocitrate + NADP+ <=> 2-Oxoglutarate + CO2 + NADPH + H+ (R00267, EC 1.1.1.42). Catalysed by isocitrate dehydrogenase: G4H71_17385.

Proline biosynthesis, glutamate => proline (module M00015, complete in this genome)
1) L-Glutamate => L-Glutamyl 5-phosphate. ATP + L-Glutamate <=> ADP + L-Glutamyl 5-phosphate (R00239, EC 2.7.2.11). Catalysed by glutamate 5-kinase: G4H71_01835.
2) L-Glutamyl 5-phosphate => L-Glutamate 5-semialdehyde. L-Glutamate 5-semialdehyde + Orthophosphate + NADP+ <=> L-Glutamyl 5-phosphate + NADPH + H+ (R03313, EC 1.2.1.41). Catalysed by glutamate-5-semialdehyde dehydrogenase: G4H71_01795.
3) L-Glutamate 5-semialdehyde => (S)-1-Pyrroline-5-carboxylate. L-Glutamate 5-semialdehyde <=> (S)-1-Pyrroline-5-carboxylate + H2O (R03314). Non-enzymatic.
4) (S)-1-Pyrroline-5-carboxylate => L-Proline. L-Proline + NADP+ <=> (S)-1-Pyrroline-5-carboxylate + NADPH + H+ (R01251, EC 1.5.1.2). Catalysed by pyrroline-5-carboxylate reductase: G4H71_15600.

Arginine biosynthesis, ornithine => arginine (module M00844, complete in this genome)
1) Carbamoyl phosphate + L-Ornithine => L-Citrulline. Carbamoyl phosphate + L-Ornithine <=> Orthophosphate + L-Citrulline (R01398, EC 2.1.3.3). Catalysed by ornithine carbamoyltransferase: argF (G4H71_00055).
2) L-Citrulline + L-Aspartate => N-(L-Arginino)succinate. ATP + L-Citrulline + L-Aspartate <=> AMP + Diphosphate + N-(L-Arginino)succinate (R01954, EC 6.3.4.5). Catalysed by argininosuccinate synthase: G4H71_00045.
3) N-(L-Arginino)succinate => L-Arginine + Fumarate. N-(L-Arginino)succinate <=> Fumarate + L-Arginine (R01086, EC 4.3.2.1). Catalysed by argininosuccinate lyase: argH (G4H71_00040).

Cysteine biosynthesis, serine => cysteine (module M00021, complete in this genome)
1) L-Serine => O-Acetyl-L-serine. L-Serine + Acetyl-CoA <=> O-Acetyl-L-serine + CoA (R00586, EC 2.3.1.30). Catalysed by serine O-acetyltransferase: cysE (G4H71_12740).
2) O-Acetyl-L-serine + Hydrogen sulfide => L-Cysteine. O-Acetyl-L-serine + Hydrogen sulfide <=> L-Cysteine + Acetate (R00897, EC 2.5.1.47). Catalysed by cysteine synthase: cysK (G4H71_12735), G4H71_15735.

Cysteine biosynthesis, homocysteine + serine => cysteine (module M00338, complete in this genome)
1) L-Serine + L-Homocysteine => L-Cystathionine. L-Serine + L-Homocysteine <=> L-Cystathionine + H2O (R01290, EC 4.2.1.22). Catalysed by cystathionine beta-synthase: G4H71_04360.
2) L-Cystathionine => L-Cysteine. L-Cystathionine + H2O <=> L-Cysteine + Ammonia + 2-Oxobutanoate (R01001, EC 4.4.1.1). Catalysed by cystathionine gamma-lyase: G4H71_18850.

Methionine biosynthesis, aspartate => homoserine => methionine (module M00017, partly present)
1) L-Aspartate => 4-Phospho-L-aspartate. Reaction R00480 (G4H71_08360), as in step 1 of module M00016.
2) 4-Phospho-L-aspartate => L-Aspartate 4-semialdehyde. Reaction R02291 (G4H71_08355), as in step 2 of module M00016.
3) L-Aspartate 4-semialdehyde => L-Homoserine. Reaction R01773 (G4H71_02565), as in step 3 of module M00018. Alternatively: Reaction R01775 (G4H71_02565), as in step 3 of module M00018.
4) L-Homoserine => O-Succinyl-L-homoserine. Succinyl-CoA + L-Homoserine <=> CoA + O-Succinyl-L-homoserine (R01777, EC 2.3.1.46). Catalysed by homoserine O-acetyltransferase/O-succinyltransferase: G4H71_17375, G4H71_22165.
5) O-Succinyl-L-homoserine => L-Cystathionine. O-Succinyl-L-homoserine + L-Cysteine <=> L-Cystathionine + Succinate (R03260, EC 2.5.1.48). Catalysed by cystathionine gamma-synthase: G4H71_04350.
6) From the product of step 3: L-Homoserine => O-Phospho-L-homoserine. Reaction R01771 (G4H71_02555), as in step 4 of module M00018.
7) O-Phospho-L-homoserine => L-Cystathionine. Reaction R13363. No gene is listed for this step.
8) L-Cystathionine => L-Homocysteine. Reaction R01286. No gene is listed for this step.
9) L-Homocysteine => L-Methionine. 5-Methyltetrahydrofolate + L-Homocysteine <=> Tetrahydrofolate + L-Methionine (R00946, EC 2.1.1.13). Catalysed by 5-methyltetrahydrofolate--homocysteine methyltransferase: metH (G4H71_21915). Alternatively: 5-Methyltetrahydropteroyltri-L-glutamate + L-Homocysteine <=> Tetrahydropteroyltri-L-glutamate + L-Methionine (R04405, EC 2.1.1.14). Catalysed by 5-methyltetrahydropteroyltriglutamate--homocysteine methyltransferase: metE (G4H71_06265), metE (G4H71_15075).

Tryptophan biosynthesis, chorismate => tryptophan (module M00023, partly present)
1) Chorismate => Anthranilate. Chorismate + Ammonia <=> Anthranilate + Pyruvate + H2O (R00985, EC 4.1.3.27). Catalysed by anthranilate synthase component I: G4H71_00500. Alternatively: Chorismate + L-Glutamine <=> Anthranilate + Pyruvate + L-Glutamate (R00986, EC 4.1.3.27). Catalysed by anthranilate synthase component I: G4H71_00500.
2) Anthranilate => N-(5-Phospho-D-ribosyl)anthranilate. N-(5-Phospho-D-ribosyl)anthranilate + Diphosphate <=> Anthranilate + 5-Phospho-alpha-D-ribose 1-diphosphate (R01073, EC 2.4.2.18). Catalysed by anthranilate phosphoribosyltransferase: trpD (G4H71_01045).
3) N-(5-Phospho-D-ribosyl)anthranilate <=> 1-(2-Carboxyphenylamino)-1-deoxy-D-ribulose 5-phosphate (R03509, EC 5.3.1.24). Catalysed by phosphoribosylanthranilate isomerase: G4H71_12580; phosphoribosyl isomerase A: priA.
4) 1-(2-Carboxyphenylamino)-1-deoxy-D-ribulose 5-phosphate => Indoleglycerol phosphate. 1-(2-Carboxyphenylamino)-1-deoxy-D-ribulose 5-phosphate <=> Indoleglycerol phosphate + CO2 + H2O (R03508, EC 4.1.1.48). Catalysed by indole-3-glycerol phosphate synthase: trpC (G4H71_00490).
5) Indoleglycerol phosphate => L-Tryptophan. L-Serine + Indoleglycerol phosphate <=> L-Tryptophan + D-Glyceraldehyde 3-phosphate + H2O (R02722, EC 4.2.1.20). Catalysed by tryptophan synthase alpha chain: G4H71_00480; tryptophan synthase beta chain: trpB (G4H71_00485).

Arginine biosynthesis, glutamate => acetylcitrulline => arginine (module M00845, partly present)
1) L-Glutamate => N-Acetyl-L-glutamate. Acetyl-CoA + L-Glutamate <=> CoA + N-Acetyl-L-glutamate (R00259, EC 2.3.1.1). Catalysed by amino-acid N-acetyltransferase: G4H71_19605; glutamate N-acetyltransferase / amino-acid N-acetyltransferase: argJ (G4H71_00070); N-acetylglutamate synthase: G4H71_14720.
2) N-Acetyl-L-glutamate => N-Acetyl-L-glutamate 5-phosphate. Reaction R02649. No gene is listed for this step.
3) N-Acetyl-L-glutamate 5-phosphate => N-Acetyl-L-glutamate 5-semialdehyde. N-Acetyl-L-glutamate 5-semialdehyde + Orthophosphate + NADP+ <=> N-Acetyl-L-glutamate 5-phosphate + NADPH + H+ (R03443, EC 1.2.1.38). Catalysed by N-acetyl-gamma-glutamyl-phosphate reductase: G4H71_00075.
4) N-Acetyl-L-glutamate 5-semialdehyde => N-Acetylornithine. N-Acetylornithine + 2-Oxoglutarate <=> N-Acetyl-L-glutamate 5-semialdehyde + L-Glutamate (R02283, EC 2.6.1.11). Catalysed by acetylornithine/N-succinyldiaminopimelate aminotransferase: G4H71_00060.
5) N-Acetylornithine + Carbamoyl phosphate => N-Acetyl-L-citrulline. Reaction R07245. No gene is listed for this step.
6) N-Acetyl-L-citrulline => L-Citrulline. Reaction R09107. No gene is listed for this step.
7) L-Citrulline + L-Aspartate => N-(L-Arginino)succinate. Reaction R01954 (G4H71_00045), as in step 2 of module M00844.
8) N-(L-Arginino)succinate => L-Arginine + Fumarate. Reaction R01086 (argH), as in step 3 of module M00844.

Phenylalanine biosynthesis, chorismate => phenylpyruvate => phenylalanine (module M00024, partly present)
1) Chorismate <=> Prephenate (R01715, EC 5.4.99.5). Catalysed by chorismate mutase: G4H71_05430.
2) Prephenate => Phenylpyruvate. Prephenate <=> Phenylpyruvate + H2O + CO2 (R01373, EC 4.2.1.51). Catalysed by prephenate dehydratase: pheA (G4H71_09280).
3) Phenylpyruvate => L-Phenylalanine. L-Phenylalanine + 2-Oxoglutarate <=> Phenylpyruvate + L-Glutamate (R00694, EC 2.6.1.9). Catalysed by histidinol-phosphate aminotransferase: G4H71_00565, G4H71_01255, hisC.

Tyrosine biosynthesis, chorismate => HPP => tyrosine (module M00025, partly present)
1) Chorismate => Prephenate. Reaction R01715 (G4H71_05430), as in step 1 of module M00024.
2) Prephenate => 3-(4-Hydroxyphenyl)pyruvate. Prephenate + NAD+ <=> 3-(4-Hydroxyphenyl)pyruvate + CO2 + NADH + H+ (R01728, EC 1.3.1.12). Catalysed by prephenate dehydrogenase: G4H71_08805.
3) 3-(4-Hydroxyphenyl)pyruvate => L-Tyrosine. L-Tyrosine + 2-Oxoglutarate <=> 3-(4-Hydroxyphenyl)pyruvate + L-Glutamate (R00734, EC 2.6.1.9). Catalysed by histidinol-phosphate aminotransferase: G4H71_00565, G4H71_01255, hisC.

Isoleucine biosynthesis, pyruvate => 2-oxobutanoate (module M00535, partly present)
1) Pyruvate => (R)-2-Methylmalate. Reaction R07399. No gene is listed for this step.
2) (R)-2-Methylmalate => 2-Methylmaleate. (R)-2-Methylmalate <=> 2-Methylmaleate + H2O (R03896, EC 4.2.1.35). Catalysed by 3-isopropylmalate/(R)-2-methylmalate dehydratase large subunit: leuC (G4H71_18815); 3-isopropylmalate/(R)-2-methylmalate dehydratase small subunit: leuD (G4H71_18820).
3) 2-Methylmaleate => D-erythro-3-Methylmalate. 2-Methylmaleate + H2O <=> D-erythro-3-Methylmalate (R03898, EC 4.2.1.35). Catalysed by 3-isopropylmalate/(R)-2-methylmalate dehydratase large subunit: leuC; 3-isopropylmalate/(R)-2-methylmalate dehydratase small subunit: leuD.
4) D-erythro-3-Methylmalate => 2-Oxobutanoate. 2-Oxobutanoate + CO2 + NADH + H+ <=> D-erythro-3-Methylmalate + NAD+ (R00994, EC 1.1.1.85). Catalysed by 3-isopropylmalate dehydrogenase: G4H71_00315, G4H71_18770.

Formaldehyde assimilation, ribulose monophosphate pathway (module M00345, partly present)
1) D-Ribulose 5-phosphate + Formaldehyde <=> D-arabino-Hex-3-ulose 6-phosphate. Reaction R05338. No gene is listed for this step.
2) D-arabino-Hex-3-ulose 6-phosphate <=> D-Fructose 6-phosphate. Reaction R05339. No gene is listed for this step.
3) D-Fructose 6-phosphate <=> D-Fructose 1,6-bisphosphate. ATP + D-Fructose 6-phosphate <=> ADP + D-Fructose 1,6-bisphosphate (R00756, EC 2.7.1.11). Catalysed by ATP-dependent phosphofructokinase / diphosphate-dependent phosphofructokinase: G4H71_18720.
4) D-Fructose 1,6-bisphosphate <=> D-Glyceraldehyde 3-phosphate. D-Fructose 1,6-bisphosphate <=> Glycerone phosphate + D-Glyceraldehyde 3-phosphate (R01068, EC 4.1.2.13). Catalysed by fructose-bisphosphate aldolase, class II: fbaA (G4H71_13935).

Further reactions
- L-Threonine => 2-Oxobutanoate. L-Threonine <=> 2-Oxobutanoate + Ammonia (R00996, EC 4.3.1.19). Catalysed by threonine dehydratase: ilvA (G4H71_00745), G4H71_04345.
- L-Methionine => S-Adenosyl-L-methionine. Orthophosphate + Diphosphate + S-Adenosyl-L-methionine <=> ATP + L-Methionine + H2O (R00177, EC 2.5.1.6). Catalysed by S-adenosylmethionine synthetase: G4H71_20930.
- S-Adenosyl-L-homocysteine => S-Ribosyl-L-homocysteine. S-Adenosyl-L-homocysteine + H2O <=> S-Ribosyl-L-homocysteine + Adenine (R00194, EC 3.2.2.9). Catalysed by adenosylhomocysteine nucleosidase: G4H71_18470.
- N-Acetylornithine => L-Ornithine. N-Acetylornithine + L-Glutamate <=> L-Ornithine + N-Acetyl-L-glutamate (R02282, EC 2.3.1.35). Catalysed by glutamate N-acetyltransferase / amino-acid N-acetyltransferase: argJ.
- L-Arogenate => L-Phenylalanine. L-Arogenate <=> L-Phenylalanine + H2O + CO2 (R00691, EC 4.2.1.51). Catalysed by prephenate dehydratase: pheA.
- D-Ribose 5-phosphate => 5-Phospho-alpha-D-ribose 1-diphosphate. ATP + D-Ribose 5-phosphate <=> AMP + 5-Phospho-alpha-D-ribose 1-diphosphate (R01049, EC 2.7.6.1). Catalysed by ribose-phosphate pyrophosphokinase: G4H71_04730.
- L-Aspartate 4-semialdehyde => L-2,4-Diaminobutanoate. L-Glutamate + L-Aspartate 4-semialdehyde <=> 2-Oxoglutarate + L-2,4-Diaminobutanoate (R06977, EC 2.6.1.76). Catalysed by diaminobutyrate-2-oxoglutarate transaminase: ectB (G4H71_01815).
- Pyruvate => Oxaloacetate. ATP + Pyruvate + HCO3- <=> ADP + Orthophosphate + Oxaloacetate (R00344, EC 6.4.1.1). Catalysed by pyruvate carboxylase: G4H71_18895.
- 3-Methyl-2-oxobutanoic acid => alpha-Isopropylmalate. alpha-Isopropylmalate + CoA <=> Acetyl-CoA + 3-Methyl-2-oxobutanoic acid + H2O (R01213, EC 2.3.3.13). Catalysed by 2-isopropylmalate synthase: leuA (G4H71_08450).
- alpha-Isopropylmalate => (2R,3S)-3-Isopropylmalate. (2R,3S)-3-Isopropylmalate <=> alpha-Isopropylmalate (R10170, EC 4.2.1.33). Catalysed by 3-isopropylmalate/(R)-2-methylmalate dehydratase large subunit: leuC; 3-isopropylmalate/(R)-2-methylmalate dehydratase small subunit: leuD.
- (2R,3S)-3-Isopropylmalate => 4-Methyl-2-oxopentanoate. (2R,3S)-3-Isopropylmalate + NAD+ <=> 4-Methyl-2-oxopentanoate + CO2 + NADH + H+ (R10052, EC 1.1.1.85). Catalysed by 3-isopropylmalate dehydrogenase: G4H71_00315, G4H71_18770.
- L-Aspartate => L-Asparagine. ATP + L-Aspartate + L-Glutamine + H2O <=> AMP + Diphosphate + L-Asparagine + L-Glutamate (R00578, EC 6.3.5.4). Catalysed by asparagine synthase (glutamine-hydrolysing): asnB (G4H71_01085).
- L-Glutamate => L-Glutamine. ATP + L-Glutamate + Ammonia <=> ADP + Orthophosphate + L-Glutamine (R00253, EC 6.3.1.2). Catalysed by glutamine synthetase: glnA (G4H71_01170), glnA (G4H71_01200).
- L-Glutamine => L-Glutamate. 2 L-Glutamate + NADP+ <=> L-Glutamine + 2-Oxoglutarate + NADPH + H+ (R00114, EC 1.4.1.13). Catalysed by glutamate synthase (NADPH) large chain: gltB (G4H71_00465), G4H71_02955, gltB (G4H71_09625); glutamate synthase (NADPH) small chain: G4H71_00460, G4H71_09620.
- Glycine <=> L-Serine. 5,10-Methylenetetrahydrofolate + Glycine + H2O <=> Tetrahydrofolate + L-Serine (R00945, EC 2.1.2.1). Catalysed by glycine hydroxymethyltransferase: G4H71_04255.
- L-Serine => Pyruvate. L-Serine <=> Pyruvate + Ammonia (R00220, EC 4.3.1.19). Catalysed by threonine dehydratase: ilvA, G4H71_04345.
- 2-Oxoglutarate <=> L-Glutamate. L-Alanine + 2-Oxoglutarate <=> Pyruvate + L-Glutamate (R00258, EC 2.6.1.2). Catalysed by alanine-synthesizing transaminase: G4H71_13550.
- (S)-1-Pyrroline-5-carboxylate => L-Proline. L-Proline + NAD+ <=> (S)-1-Pyrroline-5-carboxylate + NADH + H+ (R01248, EC 1.5.1.2). Catalysed by pyrroline-5-carboxylate reductase: G4H71_15600.
- O-Phospho-L-serine => L-Cysteine. O-Phospho-L-serine + Hydrogen sulfide <=> L-Cysteine + Orthophosphate (R07274, EC 2.5.1.47). Catalysed by cysteine synthase: cysK, G4H71_15735.
- L-Histidinol => L-Histidine. L-Histidinol + 2 NAD+ + H2O <=> L-Histidine + 2 NADH + 2 H+ (R01158, EC 1.1.1.23). Catalysed by histidinol dehydrogenase: hisD.
- L-Leucine <=> 4-Methyl-2-oxopentanoate. L-Leucine + 2-Oxoglutarate <=> 4-Methyl-2-oxopentanoate + L-Glutamate (R01090, EC 2.6.1.42). Catalysed by branched-chain amino acid aminotransferase: G4H71_01120, G4H71_13960.

Modules complete in this genome
- Valine/isoleucine biosynthesis, pyruvate => valine / 2-oxobutanoate => isoleucine (M00019)
- Serine biosynthesis, glycerate-3P => serine (M00020)
- Cysteine biosynthesis, serine => cysteine (M00021)
- Shikimate pathway, phosphoenolpyruvate + erythrose-4P => chorismate (M00022)
- Histidine biosynthesis, PRPP => histidine (M00026)
- Ectoine biosynthesis, aspartate => ectoine (M00033)
- Cysteine biosynthesis, homocysteine + serine => cysteine (M00338)
- Citrate cycle, first carbon oxidation, oxaloacetate => 2-oxoglutarate (M00010)
- Glycolysis, core module involving three-carbon compounds (M00002)
- PRPP biosynthesis, ribose-5P => PRPP (M00005)
- Pentose phosphate pathway, non-oxidative phase, fructose-6P => ribose-5P (M00007)
- Proline biosynthesis, glutamate => proline (M00015)
- Lysine biosynthesis, succinyl-DAP pathway, aspartate => lysine (M00016)
- Threonine biosynthesis, aspartate => homoserine => threonine (M00018)
- Isoleucine biosynthesis, threonine => 2-oxobutanoate => isoleucine (M00570)
- Leucine biosynthesis, 2-oxoisovalerate => 2-oxoisocaproate (M00432)
- Arginine biosynthesis, ornithine => arginine (M00844)
